One subsystem of 2702.506 (emmamglass/bacterialvaginosis_interactions), a genome-scale metabolic model of Gardnerella vaginalis: 5 reactions and 4 genes.
The model file names no subsystems; reactions are grouped by the subsystem or pathway that their identifiers have in BiGG, VMH, KEGG or MetaCyc, so a group may be only a fragment of its pathway.
Identifiers like clt:CM240_0372 are KEGG genes, often of other species, which seem to stand in for this genome's matching genes.

reaction | equation | compartment | EC | gene rule | PMID
5-amino-6-(5-phosphoribitylamino)uracil phosphatase | 5-Amino-6--5-phosphoribitylaminouracil + H2O => 4--1-D-Ribitylamino-5-aminouracil + Phosphate | cytosol | 3.1.3.-, 3.1.3.104 | clt:CM240_0372 | -
FAD nucleotidohydrolase | FAD + H2O => FMN + AMP + 2 H+ | cytosol | 3.6.1.18, 3.6.1.9 | - | -
ATP:riboflavin 5'-phosphotransferase | Riboflavin + ATP <=> FMN + ADP | cytosol | 2.7.1.26 | sbr:SY1_23010 or pra:PALO_10240 or gvh:HMPREF9231_1208 | -
ATP:FMN adenylyltransferase | ATP + FMN => FAD + PPi | cytosol | 2.7.7.2 | sbr:SY1_23010 or gvh:HMPREF9231_1208 | -
Fmn Hydrolase | H2O + FMN => Phosphate + H+ + Riboflavin | cytosol | 3.1.3.-, 3.1.3.102, 3.1.3.2 | pra:PALO_10240 | -

Subsystem: Riboflavin metabolism